One subsystem of SRR9220622.asm1 (Gibbons-Lab/2021_microbiome_course_data), a genome-scale metabolic model of an organism or community that the file does not name: 26 reactions and 35 genes.
The model file names no subsystems; reactions are grouped by the subsystem or pathway that their identifiers have in BiGG, VMH, KEGG or MetaCyc, so a group may be only a fragment of its pathway.

1. 4-(2-Aminoethyl)-1,2-benzenediol:oxygen oxidoreductase(deaminating)(flavin-containing), EC 1.4.3.21, 1.4.3.4, 1.4.9.2, 1.4.99.4
   Dopamine + H2O + O2 → 3,4-Dihydroxyphenylacetaldehyde + Hydrogen peroxide + Ammonium  (periplasm)

2. Allantoinase, EC 3.5.2.5
   Allantoin + H2O → Allantoate + H+  (cytosol)
   Genes: k141_156_88 or k141_166_22

3. Allantoate amidinohydrolase
   Allantoate + H2O + 2 H+ → CO2 + Ammonium + S-ureidoglycine  (cytosol)
   Genes: k141_166_26

4. Ureidoglycine aminohydrolase
   H2O + S-ureidoglycine → Ammonium + (-)-Ureidoglycolate  (cytosol)
   Genes: k141_166_25

5. Ureidoglycolate hydrolase, EC 3.5.1.116, 3.5.3.19
   H2O + 2 H+ + (-)-Ureidoglycolate → CO2 + Glyoxylate + 2 Ammonium  (cytosol)
   Genes: k141_166_16

6. Carbamate kinase, EC 2.7.2.2
   ATP + CO2 + Ammonium ⇌ ADP + Carbamoyl phosphate + 2 H+  (cytosol)
   Genes: k141_147_118 or k141_156_87 or k141_166_31 or k141_272_17

7. Cyanate aminohydrolase, EC 4.2.1.104
   Cyanate + 3 H+ + Bicarbonate → 2 CO2 + Ammonium  (cytosol)
   Genes: k141_272_38

8. Carboxylic acid dissociation
   CO2 + H2O ⇌ Carbonic acid  (cytosol)
   Genes: k141_272_37

9. NADH:flavorubredoxin oxidoreductase, EC 1.7.1.14
   H+ + Nicotinamide adenine dinucleotide - reduced + 2 Nitric oxide → H2O + Nitrous oxide + Nicotinamide adenine dinucleotide  (cytosol)
   Genes: k141_83_21 and k141_83_22

10. Nitrate reductase (Ubiquinol-8)
   Nitrate [periplasm] + Ubiquinol-8 [cytosol] → H2O [periplasm] + Nitrite [periplasm] + Ubiquinone-8 [cytosol]
   Genes: (k141_549_50 and k141_549_53 and k141_549_54) or (k141_549_50 and k141_549_51 and k141_549_52 and k141_549_53 and k141_549_54)

11. Nitrite Reductase (Ubiquinole-8, periplasm)
   2 H+ [periplasm] + Nitrite [periplasm] + 3 Ubiquinol-8 [cytosol] → 2 H2O [periplasm] + Ammonium [periplasm] + 3 Ubiquinone-8 [cytosol]
   Genes: (k141_449_51 and k141_449_52 and k141_449_54) or (k141_449_51 and k141_449_52 and k141_449_53 and k141_449_54)

12. Nitrite Reductase (Menaquinole-8, periplasm)
   2 H+ [periplasm] + 3 Menaquinol 8 [cytosol] + Nitrite [periplasm] → 2 H2O [periplasm] + 3 Menaquinone 8 [cytosol] + Ammonium [periplasm]
   Genes: (k141_449_51 and k141_449_52 and k141_449_54) or (k141_449_51 and k141_449_52 and k141_449_53 and k141_449_54)

13. Nitrate reductase (Menaquinol-8) (periplasm), EC 1.7.99.4
   Menaquinol 8 [cytosol] + Nitrate [periplasm] → H2O [periplasm] + Menaquinone 8 [cytosol] + Nitrite [periplasm]
   Genes: (k141_549_50 and k141_549_53 and k141_549_54) or (k141_549_49 and k141_549_50 and k141_549_53 and k141_549_54)

14. Nitric oxide dioxygenase, EC 1.14.12.17
   Nicotinamide adenine dinucleotide - reduced + 2 Nitric oxide + 2 O2 → H+ + Nicotinamide adenine dinucleotide + 2 Nitrate  (cytosol)
   Genes: k141_510_49

15. Ferredoxin-nitrate reductase, EC 1.7.7.2
   2 Reduced ferredoxin + 2 H+ + Nitrate → 2 Oxidized ferredoxin + H2O + Nitrite  (cytosol)
   Genes: k141_115_63

16. Nitrite Reductase (NADPH), EC 1.7.1.4
   5 H+ + 3 Nicotinamide adenine dinucleotide phosphate - reduced + Nitrite → 2 H2O + 3 Nicotinamide adenine dinucleotide phosphate + Ammonium  (cytosol)
   Genes: k141_460_29

17. Nitrite reductase (NADH)
   4 H+ + 3 Nicotinamide adenine dinucleotide - reduced + Nitrite → H2O + 3 Nicotinamide adenine dinucleotide + Ammonium hydroxide  (cytosol)
   Genes: k141_460_29

18. Nitrite reductase (NADPH), EC 1.7.1.4
   4 H+ + 3 Nicotinamide adenine dinucleotide phosphate - reduced + Nitrite → H2O + 3 Nicotinamide adenine dinucleotide phosphate + Ammonium hydroxide  (cytosol)
   Genes: k141_460_29

19. Nitrate reductase (NADH), EC 1.7.1.1, 1.7.1.2
   H+ + Nicotinamide adenine dinucleotide - reduced + Nitrate → H2O + Nicotinamide adenine dinucleotide + Nitrite  (cytosol)
   Genes: k141_264_42 or k141_330_32

20. Nitrate reductase (Cytochrome c) periplasmic
   2 Ferrocytochrome C [cytosol] + 4 H+ [cytosol] + Nitrate [cytosol] → 2 Ferricytochrome c [cytosol] + H2O [cytosol] + 2 H+ [periplasm] + Nitrite [cytosol]
   Genes: (k141_362_43 and k141_362_44) or (k141_362_43 and k141_362_44 and k141_362_46)

21. Nitric oxide dioxygenase, EC 1.14.12.17
   Nicotinamide adenine dinucleotide phosphate - reduced + 2 Nitric oxide + 2 O2 → H+ + Nicotinamide adenine dinucleotide phosphate + 2 Nitrate  (cytosol)
   Genes: k141_510_49

22. Tyramine:oxygen oxidoreductase(deaminating)(flavin-containing) (periplasm), EC 1.4.3.21, 1.4.3.22, 1.4.3.4, 1.4.9.2, 1.4.99.4
   H2O + O2 + Tyramine → 4-Hydroxyphenylacetaldehyde + Hydrogen peroxide + Ammonium  (periplasm)

23. Urea carboxylase, EC 6.3.4.6
   ATP + Bicarbonate + Urea ⇌ ADP + Allophanate + H+ + Phosphate  (cytosol)
   Genes: k141_247_73

24. Allophanate hydrolase, EC 3.5.1.54
   Allophanate + H2O + 3 H+ → 2 CO2 + 2 Ammonium  (cytosol)
   Genes: k141_247_73 or k141_247_74 or (k141_247_73 and k141_247_74)

25. Glutamate dehydrogenase (NAD), EC 1.4.1.2, 1.4.1.3, 1.4.1.4
   L-Glutamate + H2O + Nicotinamide adenine dinucleotide ⇌ 2-Oxoglutarate + 2 H+ + Nicotinamide adenine dinucleotide - reduced + Ammonia  (cytosol)
   Genes: k141_411_138

26. L-glutamate ferredoxin oxidoreductase, EC 1.4.7.1
   2-Oxoglutarate + 2 Reduced ferredoxin + L-Glutamine + 2 H+ → 2 Oxidized ferredoxin + 2 L-Glutamate  (cytosol)
   Genes: k141_321_138

Genes: k141_166_26, k141_156_88, k141_166_22, k141_247_73, k141_247_74, k141_147_118, k141_156_87, k141_166_31, k141_272_17, k141_272_38, k141_411_138, k141_321_138, k141_272_37, k141_115_63, k141_83_21, k141_83_22, k141_264_42, k141_330_32, k141_549_50, k141_549_53, k141_549_54, k141_549_51, k141_549_52, k141_549_49, k141_362_43, k141_362_44, k141_362_46, k141_510_49, k141_460_29, k141_449_51, k141_449_52, k141_449_54, k141_449_53, k141_166_25, k141_166_16

Subsystem: Nitrogen metabolism